D-Amino acid metabolism - Pseudomonas sp. SXM-1
KEGG pathway pssx00470
Organism: Pseudomonas sp. SXM-1 (Prokaryotes > Bacteria > other Gammaproteobacteria > Pseudomonas)
Genes are placed on KEGG's reference pathway by orthology. The organism may not use every step.
Only part of this genome's gene assignments is listed here.
Class: Metabolism > Metabolism of other amino acids

[Reactions]
L-Alanine <=> D-Alanine (R00401, EC 5.1.1.1). Catalysed by alanine racemase: alr (DCC84_32950).
D-Glutamine => D-Glutamate. D-Glutamine + H2O <=> D-Glutamate + Ammonia (R01579, EC 3.5.1.2). Catalysed by glutaminase: glsB (DCC84_14665).
D-Glutamate => UDP-N-acetylmuramoyl-L-alanyl-D-glutamate. ATP + UDP-N-acetylmuramoyl-L-alanine + D-Glutamate <=> ADP + Orthophosphate + UDP-N-acetylmuramoyl-L-alanyl-D-glutamate (R02783, EC 6.3.2.9). Catalysed by UDP-N-acetylmuramoylalanine--D-glutamate ligase: DCC84_28490.
L-Glutamate <=> D-Glutamate (R00260, EC 5.1.1.3). Catalysed by glutamate racemase: DCC84_04660.
LL-2,6-Diaminoheptanedioate <=> meso-2,6-Diaminoheptanedioate (R02735, EC 5.1.1.7). Catalysed by diaminopimelate epimerase: DCC84_21760, dapF (DCC84_32835).
meso-2,6-Diaminoheptanedioate => L-Lysine. meso-2,6-Diaminoheptanedioate <=> L-Lysine + CO2 (R00451, EC 4.1.1.20). Catalysed by diaminopimelate decarboxylase: lysA (DCC84_32830).
